One subsystem of 1338.85 (emmamglass/PATHGENN), a genome-scale metabolic model of Streptococcus intermedius: 16 reactions and 24 genes.
The model file names no subsystems; reactions are grouped by the subsystem or pathway that their identifiers have in BiGG, VMH, KEGG or MetaCyc, so a group may be only a fragment of its pathway.
Gene identifiers with a prefix, such as caer:CSV91_07250, appear to be sequence matches in KEGG and can belong to other species.

1. ATP:(R)-glycerate 2-phosphotransferase, EC 2.7.1.-, 2.7.1.165, 2.7.1.31
   Glycerate + ATP <-> 2-Phospho-D-glycerate + ADP + H+  (cytosol)
   Genes: caer:CSV91_07250 or sie:SCIM_0995

2. Phosphoglucomutase, EC 5.4.2.2, 5.4.2.7
   Ribose 1-phosphate <-> alpha-D-Ribose 5-phosphate  (cytosol)
   Genes: siu:SII_0487 or salx:SALLE_v1c03860 or siu:SII_0554

3. Transketolase, EC 2.2.1.1
   D-Xylulose5-phosphate + alpha-D-Ribose 5-phosphate <-> Sedoheptulose7-phosphate + Glyceraldehyde3-phosphate  (cytosol)
   Genes: apv:Apar_0129 or sib:SIR_1650

4. 2-Deoxy-D-Ribose-5-Phosphate Acetaldehyde-Lyase (D-Glyceraldehyde-3-Phosphate-Forming), EC 4.1.2.4
   deoxyribose-5-phosphate <-> Acetaldehyde + Glyceraldehyde3-phosphate  (cytosol)
   Genes: sib:SIR_0851

5. 2-Dehydro-3-Deoxy-D-Gluconate-6-Phosphate D-Glyceraldehyde-3-Phosphate-Lyase, EC 4.1.2.-, 4.1.2.14
   2-Keto-3-deoxy-6-phosphogluconate <-> Pyruvate + Glyceraldehyde3-phosphate  (cytosol)
   Genes: sie:SCIM_1360

6. D-Fructose 6-phosphate:D-glyceraldehyde-3-phosphate glycolaldehyde transferase, EC 2.2.1.1
   D-Xylulose5-phosphate + D-Erythrose4-phosphate <-> Glyceraldehyde3-phosphate + 6-O-phosphonato-beta-D-fructofuranose  (cytosol)
   Genes: apv:Apar_0129 or sib:SIR_1650

7. Transaldolase, EC 2.2.1.2
   Glyceraldehyde3-phosphate + Sedoheptulose7-phosphate <-> D-fructose-6-phosphate + D-Erythrose4-phosphate  (cytosol)
   Genes: sanc:SANR_1432

8. Ribokinase, EC 2.7.1.15
   D-Ribose + ATP <-> ADP + H+ + ribose-5-phosphate  (cytosol)
   Genes: phei:NCTC12003_01174 or sera:Ser39006_000710 or mbj:KQ51_01759

9. 5-phosphoribose isomerase, EC 5.3.1.6
   ribose-5-phosphate <-> D-Ribulose5-phosphate  (cytosol)
   Genes: xcv:XCV0154 or xhy:FZ025_07835 or sib:SIR_1021

10. Erythrose-4-Phosphate Epimerase, EC 5.1.3.1
   D-Ribulose5-phosphate <-> D-Xylulose5-phosphate  (cytosol)
   Genes: siu:SII_0192

11. Phosphogluconate Dehydrogenase (Decarboxylating), EC 1.1.1.351, 1.1.1.44
   NADP + 6-Phospho-D-gluconate <-> NADPH + CO2 + D-Ribulose5-phosphate  (cytosol)
   Genes: snu:SPNA45_01674 or sib:SIR_0347

12. 5-phosphoribose pyrophosphorylase, EC 2.7.6.1
   ATP + ribose-5-phosphate <-> PRPP + AMP + H+  (cytosol)
   Genes: sie:SCIM_0017 or sib:SIR_0565

13. Deoxyribokinase, EC 2.7.1.15
   ADP + H+ + deoxyribose-5-phosphate <-> Thyminose + ATP  (cytosol)
   Genes: phei:NCTC12003_01174 or sera:Ser39006_000710 or mbj:KQ51_01759

14. 6-phosphoglucose dehydrogenase, EC 1.1.1.49
   NADP + beta-D-Glucose 6-phosphate <-> NADPH + H+ + 6-phospho-D-glucono-1-5-lactone  (cytosol)
   Genes: siu:SII_0562

15. 6-Phosphogluconolactonase, EC 3.1.1.31
   6-phospho-D-glucono-1-5-lactone + H2O <-> 6-Phospho-D-gluconate + H+  (cytosol)
   Genes: sie:SCIM_0546

16. ATP:2-dehydro-3-deoxy-D-gluconate 6-phosphotransferase, EC 2.7.1.45
   2-keto-3-deoxygluconate + ATP <-> 2-Dehydro-3-deoxy-D-galactonate 6-phosphate + ADP + H+  (cytosol)
   Genes: sie:SCIM_1358

Subsystem: Pentose phosphate pathway